Nucleotide metabolism - Actinobacillus pleuropneumoniae AP76 (serotype 7)
KEGG pathway apa01232
Organism: Actinobacillus pleuropneumoniae AP76 (serotype 7) (Prokaryotes > Bacteria > other Gammaproteobacteria > Actinobacillus)
The steps and any description are KEGG's general ones. This genome's genes are matched to them by orthology.
Class: Pathway map

Deoxyribonucleotide biosynthesis, ADP/GDP/CDP/UDP => dATP/dGTP/dCTP/dUTP (module M00053, complete in this genome)
(1) ADP => dADP. dADP + Thioredoxin disulfide + H2O <=> Thioredoxin + ADP (R02017, EC 1.17.4.1). Catalysed by ribonucleoside-diphosphate reductase alpha chain: rnr1 (APP7_0150), nrdA (APP7_1045); ribonucleoside-diphosphate reductase beta chain: APP7_0149, nrdB (APP7_1046).
(2) dADP <=> dATP. ATP + dADP <=> ADP + dATP (R01137, EC 2.7.4.6). Catalysed by nucleoside-diphosphate kinase: ndk (APP7_0356).
(3) New starting compound: GDP => dGDP. dGDP + Thioredoxin disulfide + H2O <=> GDP + Thioredoxin (R02019, EC 1.17.4.1). Catalysed by ribonucleoside-diphosphate reductase alpha chain: rnr1, nrdA; ribonucleoside-diphosphate reductase beta chain: APP7_0149, nrdB.
(4) dGDP <=> dGTP. ATP + dGDP <=> ADP + dGTP (R01857, EC 2.7.4.6). Catalysed by nucleoside-diphosphate kinase: ndk.
(5) New starting compound: CDP => dCDP. dCDP + Thioredoxin disulfide + H2O <=> Thioredoxin + CDP (R02024, EC 1.17.4.1). Catalysed by ribonucleoside-diphosphate reductase alpha chain: rnr1, nrdA; ribonucleoside-diphosphate reductase beta chain: APP7_0149, nrdB.
(6) dCDP <=> dCTP. ATP + dCDP <=> ADP + dCTP (R02326, EC 2.7.4.6). Catalysed by nucleoside-diphosphate kinase: ndk.
(7) New starting compound: UDP <=> dUDP. dUDP + Thioredoxin disulfide + H2O <=> Thioredoxin + UDP (R02018, EC 1.17.4.1). Catalysed by ribonucleoside-diphosphate reductase alpha chain: rnr1, nrdA; ribonucleoside-diphosphate reductase beta chain: APP7_0149, nrdB.
(8) dUDP <=> dUTP. ATP + dUDP <=> ADP + dUTP (R02331, EC 2.7.4.6). Catalysed by nucleoside-diphosphate kinase: ndk.

Pyrimidine deoxyribonucleotide biosynthesis, UDP => dTTP (module M00938, complete in this genome)
(1) UDP <=> dUDP. Reaction R02018 (rnr1, nrdA, APP7_0149, nrdB), as in step 7 of module M00053.
(2) dUDP <=> dUTP. Reaction R02331 (ndk), as in step 8 of module M00053.
(3) dUTP => dUMP. dUTP + H2O <=> dUMP + Diphosphate (R02100, EC 3.6.1.23). Catalysed by dUTP diphosphatase: dut (APP7_2056).
(4) dUMP => dTMP. dUMP + 5,10-Methylenetetrahydrofolate <=> Dihydrofolate + dTMP (R02101, EC 2.1.1.45). Catalysed by thymidylate synthase: thyA (APP7_0115).
(5) dTMP => dTDP. ATP + dTMP <=> ADP + dTDP (R02094, EC 2.7.4.9). Catalysed by dTMP kinase: tmk (APP7_1903).
(6) dTDP <=> dTTP. ATP + dTDP <=> ADP + dTTP (R02093, EC 2.7.4.6). Catalysed by nucleoside-diphosphate kinase: ndk.

Guanine ribonucleotide biosynthesis, IMP => GDP,GTP (module M00050, complete in this genome)
(1) IMP => Xanthosine 5'-phosphate. IMP + NAD+ + H2O <=> Xanthosine 5'-phosphate + NADH + H+ (R01130, EC 1.1.1.205). Catalysed by IMP dehydrogenase: guaB (APP7_0639).
(2) Xanthosine 5'-phosphate => GMP. ATP + Xanthosine 5'-phosphate + Ammonia <=> AMP + Diphosphate + GMP (R01230, EC 6.3.5.2). Catalysed by GMP synthase (glutamine-hydrolysing): guaA (APP7_0637). Alternatively: ATP + Xanthosine 5'-phosphate + L-Glutamine + H2O <=> AMP + Diphosphate + GMP + L-Glutamate (R01231, EC 6.3.5.2). Catalysed by GMP synthase (glutamine-hydrolysing): guaA.
(3) GMP <=> GDP. ATP + GMP <=> ADP + GDP (R00332, EC 2.7.4.8). Catalysed by guanylate kinase: gmk (APP7_0258).
(4) GDP <=> GTP. ATP + GDP <=> ADP + GTP (R00330, EC 2.7.4.6). Catalysed by nucleoside-diphosphate kinase: ndk.

Pyrimidine ribonucleotide biosynthesis, UMP => UDP/UTP,CDP/CTP (module M00052, complete in this genome)
(1) UMP <=> UDP. ATP + UMP <=> ADP + UDP (R00158, EC 2.7.4.22). Catalysed by uridylate kinase: pyrH (APP7_0613).
(2) UDP <=> UTP. ATP + UDP <=> ADP + UTP (R00156, EC 2.7.4.6). Catalysed by nucleoside-diphosphate kinase: ndk.
(3) UTP => CTP. ATP + UTP + Ammonia <=> ADP + Orthophosphate + CTP (R00571, EC 6.3.4.2). Catalysed by CTP synthase: pyrG (APP7_0138). Alternatively: ATP + UTP + L-Glutamine + H2O <=> ADP + Orthophosphate + CTP + L-Glutamate (R00573, EC 6.3.4.2). Catalysed by CTP synthase: pyrG.
(4) CTP <=> CDP. ATP + CDP <=> ADP + CTP (R00570, EC 2.7.4.6). Catalysed by nucleoside-diphosphate kinase: ndk.

Adenine ribonucleotide biosynthesis, IMP => ADP,ATP (module M00049, complete in this genome)
(1) IMP => N6-(1,2-Dicarboxyethyl)-AMP. GTP + IMP + L-Aspartate <=> GDP + Orthophosphate + N6-(1,2-Dicarboxyethyl)-AMP (R01135, EC 6.3.4.4). Catalysed by adenylosuccinate synthase: purA (APP7_1133).
(2) N6-(1,2-Dicarboxyethyl)-AMP => AMP. N6-(1,2-Dicarboxyethyl)-AMP <=> Fumarate + AMP (R01083, EC 4.3.2.2). Catalysed by adenylosuccinate lyase: purB (APP7_0881).
(3) AMP <=> ADP. ATP + AMP <=> 2 ADP (R00127, EC 2.7.4.3). Catalysed by adenylate kinase: adk (APP7_1349).
(4) ADP <=> ATP. ATP + NDP <=> ADP + Nucleoside triphosphate (R00331, EC 2.7.4.6). Catalysed by nucleoside-diphosphate kinase: ndk.

Adenine ribonucleotide degradation, AMP => Urate (module M00958, partly present)
(1) AMP => IMP. Reaction R00181. No gene is listed for this step.
(2) IMP => Inosine. IMP + H2O <=> Inosine + Orthophosphate (R01126, EC 3.1.3.5). Catalysed by 5'/3'-nucleotidase: surE (APP7_2016); 5'-nucleotidase / UDP-sugar diphosphatase: ushA (APP7_0830).
(3) From the substrate of step 1: AMP => Adenosine. AMP + H2O <=> Adenosine + Orthophosphate (R00183, EC 3.1.3.5). Catalysed by 5'/3'-nucleotidase: surE; 5'-nucleotidase / UDP-sugar diphosphatase: ushA.
(4) Adenosine => Inosine. Adenosine + H2O <=> Inosine + Ammonia (R01560, EC 3.5.4.4). Catalysed by purine-nucleoside/S-methyl-5'-thioadenosine phosphorylase / adenosine deaminase: APP7_0455.
(5) Inosine <=> Hypoxanthine. Inosine + Orthophosphate <=> Hypoxanthine + alpha-D-Ribose 1-phosphate (R01863, EC 2.4.2.1). Catalysed by purine-nucleoside phosphorylase: deoD (APP7_1071); purine-nucleoside/S-methyl-5'-thioadenosine phosphorylase / adenosine deaminase: APP7_0455.
(6) Hypoxanthine => Xanthine. Reaction R01768 or R01769. No gene is listed for this step.
(7) Xanthine => Urate. Reaction R02103 or R02107. No gene is listed for this step.

Guanine ribonucleotide degradation, GMP => Urate (module M00959, partly present)
(1) GMP => Guanosine. GMP + H2O <=> Guanosine + Orthophosphate (R01227, EC 3.1.3.5). Catalysed by 5'/3'-nucleotidase: surE; 5'-nucleotidase / UDP-sugar diphosphatase: ushA.
(2) Guanosine <=> Guanine. Guanosine + Orthophosphate <=> Guanine + alpha-D-Ribose 1-phosphate (R02147, EC 2.4.2.1). Catalysed by purine-nucleoside phosphorylase: deoD; purine-nucleoside/S-methyl-5'-thioadenosine phosphorylase / adenosine deaminase: APP7_0455.
(3) Guanine => Xanthine. Reaction R01676. No gene is listed for this step.
(4) Xanthine => Urate. Reaction R02103 or R02107. No gene is listed for this step.

Further reactions
- AMP => Adenine. AMP + H2O <=> Adenine + D-Ribose 5-phosphate (R00182, EC 3.2.2.4). Catalysed by pyrimidine/purine-5'-nucleotide nucleosidase: APP7_0147.
- Adenine <=> AMP. AMP + Diphosphate <=> Adenine + 5-Phospho-alpha-D-ribose 1-diphosphate (R00190, EC 2.4.2.7). Catalysed by adenine phosphoribosyltransferase: apt (APP7_0268).
- Hypoxanthine => IMP. IMP + Diphosphate <=> Hypoxanthine + 5-Phospho-alpha-D-ribose 1-diphosphate (R01132, EC 2.4.2.8). Catalysed by hypoxanthine phosphoribosyltransferase: hpt (APP7_0722).
- dGTP => Deoxyguanosine. dGTP + H2O <=> Deoxyguanosine + Triphosphate (R01856, EC 3.1.5.1). Catalysed by dGTPase: APP7_0318.
- dGMP => Deoxyguanosine. dGMP + H2O <=> Deoxyguanosine + Orthophosphate (R01968, EC 3.1.3.5). Catalysed by 5'/3'-nucleotidase: surE; 5'-nucleotidase / UDP-sugar diphosphatase: ushA.
- Deoxyguanosine <=> Guanine. Deoxyguanosine + Orthophosphate <=> Guanine + 2-Deoxy-D-ribose 1-phosphate (R01969, EC 2.4.2.1). Catalysed by purine-nucleoside phosphorylase: deoD.
- Guanine => GMP. GMP + Diphosphate <=> Guanine + 5-Phospho-alpha-D-ribose 1-diphosphate (R01229, EC 2.4.2.22, 2.4.2.8). Catalysed by hypoxanthine phosphoribosyltransferase: hpt; xanthine phosphoribosyltransferase: gpt (APP7_0257).
- dGMP <=> dGDP. ATP + dGMP <=> ADP + dGDP (R02090, EC 2.7.4.8). Catalysed by guanylate kinase: gmk.
- CMP => Cytosine. CMP + H2O <=> Cytosine + D-Ribose 5-phosphate (R00510, EC 3.2.2.10). Catalysed by pyrimidine/purine-5'-nucleotide nucleosidase: APP7_0147.
- Uracil => UMP. UMP + Diphosphate <=> Uracil + 5-Phospho-alpha-D-ribose 1-diphosphate (R00966, EC 2.4.2.9). Catalysed by uracil phosphoribosyltransferase: upp (APP7_0422); pyrimidine operon attenuation protein / uracil phosphoribosyltransferase: pyrR (APP7_0425).
- UMP => Uridine. UMP + H2O <=> Uridine + Orthophosphate (R00963, EC 3.1.3.5, 3.1.3.-). Catalysed by 5'/3'-nucleotidase: surE; pyrimidine 5'-nucleotidase: APP7_0134; 5'-nucleotidase / UDP-sugar diphosphatase: ushA.
- Uridine => UMP. ATP + Uridine <=> ADP + UMP (R00964, EC 2.7.1.48). Catalysed by uridine kinase: udk (APP7_0891).
- UMP => Uracil. UMP + H2O <=> Uracil + D-Ribose 5-phosphate (R12955, EC 3.2.2.10). Catalysed by pyrimidine/purine-5'-nucleotide nucleosidase: APP7_0147.
- Uridine => UMP. GTP + Uridine <=> GDP + UMP (R00968, EC 2.7.1.48). Catalysed by uridine kinase: udk.
- Uridine <=> Uracil. Uridine + Orthophosphate <=> Uracil + alpha-D-Ribose 1-phosphate (R01876, EC 2.4.2.3). Catalysed by uridine phosphorylase: udp (APP7_1926).
- CMP => Cytidine. CMP + H2O <=> Cytidine + Orthophosphate (R00511, EC 3.1.3.5, 3.1.3.-). Catalysed by 5'/3'-nucleotidase: surE; pyrimidine 5'-nucleotidase: APP7_0134; 5'-nucleotidase / UDP-sugar diphosphatase: ushA.
- Cytidine => CMP. ATP + Cytidine <=> ADP + CMP (R00513, EC 2.7.1.48). Catalysed by uridine kinase: udk.
- CMP <=> CDP. ATP + CMP <=> ADP + CDP (R00512, EC 2.7.4.25). Catalysed by CMP/dCMP kinase: cmkA (APP7_0784).
- Cytidine => CMP. GTP + Cytidine <=> GDP + CMP (R00517, EC 2.7.1.48). Catalysed by uridine kinase: udk.
- Cytidine => Uridine. Cytidine + H2O <=> Uridine + Ammonia (R01878, EC 3.5.4.5). Catalysed by cytidine deaminase: cdd (APP7_1395).
- dUMP => dUDP. ATP + dUMP <=> ADP + dUDP (R02098, EC 2.7.4.9). Catalysed by dTMP kinase: tmk.
- dUMP => Deoxyuridine. dUMP + H2O <=> Deoxyuridine + Orthophosphate (R02102, EC 3.1.3.5, 3.1.3.-). Catalysed by 5'/3'-nucleotidase: surE; pyrimidine 5'-nucleotidase: APP7_0134; 5'-nucleotidase / UDP-sugar diphosphatase: ushA.
- Deoxyuridine => dUMP. ATP + Deoxyuridine <=> ADP + dUMP (R02099, EC 2.7.1.21). Catalysed by thymidine kinase: tdk (APP7_0668).
- dCMP => Deoxycytidine. dCMP + H2O <=> Deoxycytidine + Orthophosphate (R01664, EC 3.1.3.5, 3.1.3.-). Catalysed by 5'/3'-nucleotidase: surE; pyrimidine 5'-nucleotidase: APP7_0134; 5'-nucleotidase / UDP-sugar diphosphatase: ushA.
- dCMP <=> dCDP. ATP + dCMP <=> ADP + dCDP (R01665, EC 2.7.4.25). Catalysed by CMP/dCMP kinase: cmkA.
- Deoxycytidine => Deoxyuridine. Deoxycytidine + H2O <=> Deoxyuridine + Ammonia (R02485, EC 3.5.4.5). Catalysed by cytidine deaminase: cdd.
- dCTP => dUTP. dCTP + H2O <=> dUTP + Ammonia (R02325, EC 3.5.4.13). Catalysed by dCTP deaminase: dcd (APP7_0892).
- dTMP => Thymidine. dTMP + H2O <=> Thymidine + Orthophosphate (R01569, EC 3.1.3.5, 3.1.3.-). Catalysed by 5'/3'-nucleotidase: surE; pyrimidine 5'-nucleotidase: APP7_0134; 5'-nucleotidase / UDP-sugar diphosphatase: ushA.
- Thymidine => dTMP. ATP + Thymidine <=> ADP + dTMP (R01567, EC 2.7.1.21). Catalysed by thymidine kinase: tdk.
- dTMP => Thymine. dTMP + H2O <=> Thymine + 2-Deoxy-D-ribose 1-phosphate (R12956, EC 3.2.2.10). Catalysed by pyrimidine/purine-5'-nucleotide nucleosidase: APP7_0147.
- dTTP => dTMP. dTTP + H2O <=> dTMP + Diphosphate (R11323, EC 3.6.1.9, 3.6.1.-). Catalysed by nucleoside triphosphate diphosphatase: mazG (APP7_0675); nucleoside triphosphate pyrophosphatase: APP7_1130.
- Adenosine <=> Adenine. Adenosine + Orthophosphate <=> Adenine + alpha-D-Ribose 1-phosphate (R01561, EC 2.4.2.1). Catalysed by purine-nucleoside phosphorylase: deoD; purine-nucleoside/S-methyl-5'-thioadenosine phosphorylase / adenosine deaminase: APP7_0455.
- Xanthine => Xanthosine 5'-phosphate. Xanthosine 5'-phosphate + Diphosphate <=> Xanthine + 5-Phospho-alpha-D-ribose 1-diphosphate (R02142, EC 2.4.2.22, 2.4.2.8). Catalysed by hypoxanthine phosphoribosyltransferase: hpt; xanthine phosphoribosyltransferase: gpt.
- Xanthosine 5'-phosphate => Xanthosine. Xanthosine 5'-phosphate + H2O <=> Xanthosine + Orthophosphate (R02719, EC 3.1.3.5). Catalysed by 5'/3'-nucleotidase: surE; 5'-nucleotidase / UDP-sugar diphosphatase: ushA.
- Xanthosine <=> Xanthine. Xanthosine + Orthophosphate <=> Xanthine + alpha-D-Ribose 1-phosphate (R02297, EC 2.4.2.1). Catalysed by purine-nucleoside phosphorylase: deoD.
- ATP => AMP. ATP + H2O <=> AMP + Diphosphate (R00087, EC 3.6.1.9). Catalysed by nucleoside triphosphate diphosphatase: mazG.
- ATP => dATP. ATP + Formate <=> dATP + CO2 + H2O (R11634, EC 1.1.98.6). Catalysed by ribonucleoside-triphosphate reductase (formate): APP7_0166.
- GTP => GMP. GTP + H2O <=> GMP + Diphosphate (R00426, EC 3.6.1.9). Catalysed by nucleoside triphosphate diphosphatase: mazG.
- GTP => dGTP. GTP + Formate <=> dGTP + CO2 + H2O (R11633, EC 1.1.98.6). Catalysed by ribonucleoside-triphosphate reductase (formate): APP7_0166.
- UTP => UMP. UTP + H2O <=> UMP + Diphosphate (R00662, EC 3.6.1.9, 3.6.1.-). Catalysed by nucleoside triphosphate diphosphatase: mazG; nucleoside triphosphate pyrophosphatase: APP7_1130.
- UTP => dUTP. UTP + Formate <=> dUTP + CO2 + H2O (R11635, EC 1.1.98.6). Catalysed by ribonucleoside-triphosphate reductase (formate): APP7_0166.
- CTP => CMP. CTP + H2O <=> CMP + Diphosphate (R00515, EC 3.6.1.9, 3.6.1.-). Catalysed by nucleoside triphosphate diphosphatase: mazG; nucleoside triphosphate pyrophosphatase: APP7_1130.
- CTP => dCTP. CTP + Formate <=> dCTP + CO2 + H2O (R11636, EC 1.1.98.6). Catalysed by ribonucleoside-triphosphate reductase (formate): APP7_0166.
- XTP => Xanthosine 5'-phosphate. XTP + H2O <=> Xanthosine 5'-phosphate + Diphosphate (R02720, EC 3.6.1.66). Catalysed by XTP/dITP diphosphohydrolase: APP7_0541.
- dIDP <=> dITP. ATP + dIDP <=> ADP + dITP (R03530, EC 2.7.4.6). Catalysed by nucleoside-diphosphate kinase: ndk.
- dITP => 2'-Deoxyinosine 5'-phosphate. dITP + H2O <=> 2'-Deoxyinosine 5'-phosphate + Diphosphate (R03531, EC 3.6.1.66). Catalysed by XTP/dITP diphosphohydrolase: APP7_0541.
- 2'-Deoxyinosine 5'-phosphate => Deoxyinosine. 2'-Deoxyinosine 5'-phosphate + H2O <=> Deoxyinosine + Orthophosphate (R12958, EC 3.1.3.5). Catalysed by 5'/3'-nucleotidase: surE; 5'-nucleotidase / UDP-sugar diphosphatase: ushA.
- Deoxyinosine <=> Hypoxanthine. Deoxyinosine + Orthophosphate <=> Hypoxanthine + 2-Deoxy-D-ribose 1-phosphate (R02748, EC 2.4.2.1). Catalysed by purine-nucleoside phosphorylase: deoD.
- IDP <=> ITP. ATP + IDP <=> ADP + ITP (R00722, EC 2.7.4.6). Catalysed by nucleoside-diphosphate kinase: ndk.
- dAMP <=> dADP. ATP + dAMP <=> ADP + dADP (R01547, EC 2.7.4.3). Catalysed by adenylate kinase: adk.
- dAMP => Deoxyadenosine. dAMP + H2O <=> Deoxyadenosine + Orthophosphate (R02088, EC 3.1.3.5). Catalysed by 5'/3'-nucleotidase: surE; 5'-nucleotidase / UDP-sugar diphosphatase: ushA.
- Deoxyadenosine <=> Adenine. Deoxyadenosine + Orthophosphate <=> Adenine + 2-Deoxy-D-ribose 1-phosphate (R02557, EC 2.4.2.1). Catalysed by purine-nucleoside phosphorylase: deoD.

Modules complete in this genome
- Adenine ribonucleotide biosynthesis, IMP => ADP,ATP (M00049)
- Guanine ribonucleotide biosynthesis, IMP => GDP,GTP (M00050)
- Pyrimidine ribonucleotide biosynthesis, UMP => UDP/UTP,CDP/CTP (M00052)
- Deoxyribonucleotide biosynthesis, ADP/GDP/CDP/UDP => dATP/dGTP/dCTP/dUTP (M00053)
- Pyrimidine deoxyribonucleotide biosynthesis, UDP => dTTP (M00938)
